KBase model GCF_000145235.1: Glutathione metabolism
Organism: Micromonospora aurantiaca ATCC 27029
3 reactions and 9 genes.
The model file names no subsystems; reactions are grouped by the subsystem or pathway that their identifiers have in BiGG, VMH, KEGG or MetaCyc, so a group may be only a fragment of its pathway.

reaction | equation | compartment | EC | gene rule | PMID
Glutathione:hydrogen-peroxide oxidoreductase | H2O2 + 2 GSH → 2 H2O + Oxidized glutathione | cytosol | 1.11.1.9 | MICAU_RS22485 | -
glutathione gamma-glutamylaminopeptidase | H2O + GSH ⇌ L-Glutamate + Cys-Gly | cytosol | 2.3.2.2, 3.4.19.13 | MICAU_RS15375 | -
L-cysteinylglycine dipeptidase | H2O + Cys-Gly ⇌ Glycine + L-Cysteine | cytosol | 3.4.11.1, 3.4.11.2, 3.4.11.23 | (MICAU_RS14220 and MICAU_RS27450 and MICAU_RS07290) or (MICAU_RS22910 and MICAU_RS03300) or (MICAU_RS24590 and MICAU_RS24290) | -